S98_minglc_871_04-11-2021 (andreas-wagner-uzh/community-assembly-2022): Toluene degradation
Organism: an organism or community that the file does not name
8 reactions.
The model file names no subsystems; reactions are grouped by the subsystem or pathway that their identifiers have in BiGG, VMH, KEGG or MetaCyc, so a group may be only a fragment of its pathway.

- H2O + NAD + p-Hydroxybenzaldehyde <=> NADH + H+ + 4hbz in the cytosol. 4-hydroxybenzaldehyde:NAD+ oxidoreductase, no gene assigned.
- H2O + NADP + p-Hydroxybenzaldehyde <=> NADPH + H+ + 4hbz in the cytosol. 4-Hydroxybenzaldehyde:NADP+ oxidoreductase, no gene assigned.
- NADPH + O2 + H+ + m-Cresol => H2O + NADP + 3-Methylcatechol in the cytosol. 3-Cresol,NADPH:oxogen oxidoreductase (2-hydroxylating), no gene assigned.
- NADH + O2 + H+ + m-Cresol => H2O + NAD + 3-Hydroxybenzyl alcohol in the cytosol. rxn07480, no gene assigned.
- NADP + 3-Hydroxybenzyl alcohol => NADPH + H+ + 3-Hydroxybenzaldehyde in the cytosol. 3-Hydroxybenzyl-alcohol:NADP+ oxidoreductase, no gene assigned.
- H2O + NADP + 3-Hydroxybenzaldehyde => NADPH + H+ + 3-Hydroxybenzoate in the cytosol. 3-hydroxybenzaldehyde:NADP+ oxidoreductase, no gene assigned.
- NAD + Phenylcarbinol <=> NADH + H+ + Benzaldehyde in the cytosol. Benzyl alcohol:NAD+ oxidoreductase, no gene assigned.
- H2O + NAD + Benzaldehyde <=> NADH + H+ + Benzoate in the cytosol. Benzaldehyde:NAD+ oxidoreductase, no gene assigned.